Transport in an organism or community that the file does not name (part 1 of 3)
Subsystem of kinetic_SCC_results (ankueken/SCC), a genome-scale metabolic model of an organism or community that the file does not name. It holds 1196 reactions.
The model file names no subsystems; reactions are grouped by the subsystem or pathway that their identifiers have in BiGG, VMH, KEGG or MetaCyc, so a group may be only a fragment of its pathway.

1. ACALD_1_f
   acald [cytosol] + ACALD → ACALD_acald_c_complex

2. ACALD_1_b
   ACALD_acald_c_complex → acald [cytosol] + ACALD

3. ACALD_6_b
   NADH [cytosol] + ACALD → ACALD_nadh_c_complex

4. ACALD_5_b
   H+ [cytosol] + ACALD_nadh_c_complex → ACALD_h_c_nadh_c_complex

5. ACALD_4_b
   accoa [cytosol] + ACALD_h_c_nadh_c_complex → ACALD_accoa_c_h_c_nadh_c_complex

6. ACALD_4_f
   ACALD_accoa_c_h_c_nadh_c_complex → accoa [cytosol] + ACALD_h_c_nadh_c_complex

7. ACALD_5_f
   ACALD_h_c_nadh_c_complex → H+ [cytosol] + ACALD_nadh_c_complex

8. ACALD_6_f
   ACALD_nadh_c_complex → NADH [cytosol] + ACALD

9. ACALD_comp_inhibit_by_amp_c_f
   AMP C10H12N5O7P [cytosol] + ACALD → ACALD_amp_c_complex

10. ACALD_comp_inhibit_by_amp_c_b
   ACALD_amp_c_complex → AMP C10H12N5O7P [cytosol] + ACALD

11. CS_1_f
   accoa [cytosol] + CS → CS_accoa_c_complex

12. CS_1_b
   CS_accoa_c_complex → accoa [cytosol] + CS

13. CS_6_b
   H+ [cytosol] + CS → CS_h_c_complex

14. CS_5_b
   cit [cytosol] + CS_h_c_complex → CS_cit_c_h_c_complex

15. CS_5_f
   CS_cit_c_h_c_complex → cit [cytosol] + CS_h_c_complex

16. CS_6_f
   CS_h_c_complex → H+ [cytosol] + CS

17. ACONTa_1_f
   cit [cytosol] + ACONTa → ACONTa_cit_c_complex

18. ACONTa_1_b
   ACONTa_cit_c_complex → cit [cytosol] + ACONTa

19. ACONTa_4_b
   H2O [cytosol] + ACONTa → ACONTa_h2o_c_complex

20. ACONTa_3_b
   acon_C [cytosol] + ACONTa_h2o_c_complex → ACONTa_acon_C_c_h2o_c_complex

21. ACONTa_3_f
   ACONTa_acon_C_c_h2o_c_complex → acon_C [cytosol] + ACONTa_h2o_c_complex

22. ACONTa_4_f
   ACONTa_h2o_c_complex → H2O [cytosol] + ACONTa

23. ACONTb_1_f
   acon_C [cytosol] + ACONTb → ACONTb_acon_C_c_complex

24. ACONTb_1_b
   ACONTb_acon_C_c_complex → acon_C [cytosol] + ACONTb

25. ACONTb_4_b
   icit [cytosol] + ACONTb → ACONTb_icit_c_complex

26. ACONTb_4_f
   ACONTb_icit_c_complex → icit [cytosol] + ACONTb

27. ICDHyr_1_f
   icit [cytosol] + ICDHyr → ICDHyr_icit_c_complex

28. ICDHyr_1_b
   ICDHyr_icit_c_complex → icit [cytosol] + ICDHyr

29. ICDHyr_6_b
   NADPH [cytosol] + ICDHyr → ICDHyr_nadph_c_complex

30. ICDHyr_5_b
   CO2 [cytosol] + ICDHyr_nadph_c_complex → ICDHyr_co2_c_nadph_c_complex

31. ICDHyr_4_b
   akg [cytosol] + ICDHyr_co2_c_nadph_c_complex → ICDHyr_akg_c_co2_c_nadph_c_complex

32. ICDHyr_4_f
   ICDHyr_akg_c_co2_c_nadph_c_complex → akg [cytosol] + ICDHyr_co2_c_nadph_c_complex

33. ICDHyr_5_f
   ICDHyr_co2_c_nadph_c_complex → CO2 [cytosol] + ICDHyr_nadph_c_complex

34. ICDHyr_6_f
   ICDHyr_nadph_c_complex → NADPH [cytosol] + ICDHyr

35. ICDHyr_comp_inhibit_by_glx_c_f
   glx [cytosol] + ICDHyr → ICDHyr_glx_c_complex

36. ICDHyr_comp_inhibit_by_glx_c_b
   ICDHyr_glx_c_complex → glx [cytosol] + ICDHyr

37. ICDHyr_comp_inhibit_by_oaa_c_f
   oaa [cytosol] + ICDHyr → ICDHyr_oaa_c_complex

38. ICDHyr_comp_inhibit_by_oaa_c_b
   ICDHyr_oaa_c_complex → oaa [cytosol] + ICDHyr

39. ICDHyr_comp_inhibit_by_pep_c_f
   pep [cytosol] + ICDHyr → ICDHyr_pep_c_complex

40. ICDHyr_comp_inhibit_by_pep_c_b
   ICDHyr_pep_c_complex → pep [cytosol] + ICDHyr

41. ENO_4_b
   pep [cytosol] + ENO → ENO_pep_c_complex

42. ENO_3_b
   H2O [cytosol] + ENO_pep_c_complex → ENO_h2o_c_pep_c_complex

43. ENO_3_f
   ENO_h2o_c_pep_c_complex → H2O [cytosol] + ENO_pep_c_complex

44. ENO_4_f
   ENO_pep_c_complex → pep [cytosol] + ENO

45. ENO_1_f
   2pg [cytosol] + ENO → ENO_2pg_c_complex

46. ENO_1_b
   ENO_2pg_c_complex → 2pg [cytosol] + ENO

47. PGM_1_f
   2pg [cytosol] + PGM → PGM_2pg_c_complex

48. PGM_1_b
   PGM_2pg_c_complex → 2pg [cytosol] + PGM

49. PGM_3_b
   3pg [cytosol] + PGM → PGM_3pg_c_complex

50. PGM_3_f
   PGM_3pg_c_complex → 3pg [cytosol] + PGM

51. PGK_1_f
   3pg [cytosol] + PGK → PGK_3pg_c_complex

52. PGK_1_b
   PGK_3pg_c_complex → 3pg [cytosol] + PGK

53. 3PGtpp_ex_3_b
   3pg [cytosol] + 3PGtpp [ex] → 3PGtpp_ex_3pg_c_complex

54. 3PGtpp_ex_3_f
   3PGtpp_ex_3pg_c_complex → 3pg [cytosol] + 3PGtpp [ex]

55. 3PGtpp_ex_1_f
   3pg [extracellular space] + 3PGtpp [ex] → 3PGtpp_ex_3pg_e_complex

56. 3PGtpp_ex_1_b
   3PGtpp_ex_3pg_e_complex → 3pg [extracellular space] + 3PGtpp [ex]

57. EX_3PG(e)_3_b
   3pg [extracellular space] + EX_3PG(e) [extracellular space] → EX_3PG(e)_3pg_e_complex

58. EX_3PG(e)_3_f
   EX_3PG(e)_3pg_e_complex → 3pg [extracellular space] + EX_3PG(e) [extracellular space]

59. EX_3PG(e)_1_f
   EX_3PG(e) [extracellular space] → EX_3PG(e)_3pg_e_ext_complex

60. EX_3PG(e)_1_b
   EX_3PG(e)_3pg_e_ext_complex → EX_3PG(e) [extracellular space]

61. PGK_5_b
   ADP C10H12N5O10P2 [cytosol] + PGK → PGK_adp_c_complex

62. PGK_4_b
   13dpg [cytosol] + PGK_adp_c_complex → PGK_13dpg_c_adp_c_complex

63. PGK_4_f
   PGK_13dpg_c_adp_c_complex → 13dpg [cytosol] + PGK_adp_c_complex

64. GAPD_5_b
   13dpg [cytosol] + GAPD_h_c_nadh_c_complex → GAPD_13dpg_c_h_c_nadh_c_complex

65. GAPD_5_f
   GAPD_13dpg_c_h_c_nadh_c_complex → 13dpg [cytosol] + GAPD_h_c_nadh_c_complex

66. GAPD_6_f
   GAPD_h_c_nadh_c_complex → H+ [cytosol] + GAPD_nadh_c_complex

67. GAPD_6_b
   H+ [cytosol] + GAPD_nadh_c_complex → GAPD_h_c_nadh_c_complex

68. GAPD_7_f
   GAPD_nadh_c_complex → NADH [cytosol] + GAPD

69. GAPD_1_f
   g3p [cytosol] + GAPD → GAPD_g3p_c_complex

70. GAPD_1_b
   GAPD_g3p_c_complex → g3p [cytosol] + GAPD

71. GAPD_7_b
   NADH [cytosol] + GAPD → GAPD_nadh_c_complex

72. FBA_4_b
   g3p [cytosol] + FBA → FBA_g3p_c_complex

73. FBA_3_b
   dhap [cytosol] + FBA_g3p_c_complex → FBA_dhap_c_g3p_c_complex

74. FBA_3_f
   FBA_dhap_c_g3p_c_complex → dhap [cytosol] + FBA_g3p_c_complex

75. FBA_4_f
   FBA_g3p_c_complex → g3p [cytosol] + FBA

76. FBA_1_f
   fdp [cytosol] + FBA → FBA_fdp_c_complex

77. FBA_1_b
   FBA_fdp_c_complex → fdp [cytosol] + FBA

78. FBA_comp_inhibit_by_dhap_c_f
   dhap [cytosol] + FBA → FBA_dhap_c_complex

79. FBA_comp_inhibit_by_dhap_c_b
   FBA_dhap_c_complex → dhap [cytosol] + FBA

80. TPI_1_f
   dhap [cytosol] + TPI → TPI_dhap_c_complex

81. TPI_1_b
   TPI_dhap_c_complex → dhap [cytosol] + TPI

82. TPI_3_b
   g3p [cytosol] + TPI → TPI_g3p_c_complex

83. TPI_3_f
   TPI_g3p_c_complex → g3p [cytosol] + TPI

84. TALA_1_f
   g3p [cytosol] + TALA → TALA_g3p_c_complex

85. TALA_1_b
   TALA_g3p_c_complex → g3p [cytosol] + TALA

86. TALA_5_b
   f6p [cytosol] + TALA → TALA_f6p_c_complex

87. TALA_4_b
   e4p [cytosol] + TALA_f6p_c_complex → TALA_e4p_c_f6p_c_complex

88. TALA_4_f
   TALA_e4p_c_f6p_c_complex → e4p [cytosol] + TALA_f6p_c_complex

89. TALA_5_f
   TALA_f6p_c_complex → f6p [cytosol] + TALA

90. TALA_comp_inhibit_by_pi_c_f
   Phosphate [cytosol] + TALA → TALA_pi_c_complex

91. TALA_comp_inhibit_by_pi_c_b
   TALA_pi_c_complex → Phosphate [cytosol] + TALA

92. FBP_4_b
   f6p [cytosol] + FBP_pi_c_complex → FBP_f6p_c_pi_c_complex

93. FBP_4_f
   FBP_f6p_c_pi_c_complex → f6p [cytosol] + FBP_pi_c_complex

94. FBP_5_f
   FBP_pi_c_complex → Phosphate [cytosol] + FBP

95. FBP_1_f
   fdp [cytosol] + FBP → FBP_fdp_c_complex

96. FBP_1_b
   FBP_fdp_c_complex → fdp [cytosol] + FBP

97. FBP_5_b
   Phosphate [cytosol] + FBP → FBP_pi_c_complex

98. FBP_comp_inhibit_by_pi_c_b
   FBP_pi_c_complex → Phosphate [cytosol] + FBP

99. FBP_comp_inhibit_by_adp_c_f
   ADP C10H12N5O10P2 [cytosol] + FBP → FBP_adp_c_complex

100. FBP_comp_inhibit_by_adp_c_b
   FBP_adp_c_complex → ADP C10H12N5O10P2 [cytosol] + FBP

101. FBP_comp_inhibit_by_amp_c_f
   AMP C10H12N5O7P [cytosol] + FBP → FBP_amp_c_complex

102. FBP_comp_inhibit_by_amp_c_b
   FBP_amp_c_complex → AMP C10H12N5O7P [cytosol] + FBP

103. FBP_comp_inhibit_by_pep_c_f
   pep [cytosol] + FBP → FBP_pep_c_complex

104. FBP_comp_inhibit_by_pep_c_b
   FBP_pep_c_complex → pep [cytosol] + FBP

105. FBP_comp_inhibit_by_pi_c_f
   Phosphate [cytosol] + FBP → FBP_pi_c_complex

106. FRUpts2pp_ex_1_f
   pep [cytosol] + FRUpts2pp [ex] → FRUpts2pp_ex_pep_c_complex

107. FRUpts2pp_ex_1_b
   FRUpts2pp_ex_pep_c_complex → pep [cytosol] + FRUpts2pp [ex]

108. FRUpts2pp_ex_5_b
   pyr [cytosol] + FRUpts2pp [ex] → FRUpts2pp_ex_pyr_c_complex

109. FRUpts2pp_ex_4_b
   f6p [cytosol] + FRUpts2pp_ex_pyr_c_complex → FRUpts2pp_ex_f6p_c_pyr_c_complex

110. FRUpts2pp_ex_4_f
   FRUpts2pp_ex_f6p_c_pyr_c_complex → f6p [cytosol] + FRUpts2pp_ex_pyr_c_complex

111. FRUpts2pp_ex_5_f
   FRUpts2pp_ex_pyr_c_complex → pyr [cytosol] + FRUpts2pp [ex]

112. GLCptspp_ex_exi_5_b
   pyr [cytosol] + GLCptspp_ex_exi → GLCptspp_ex_exi_pyr_c_complex

113. GLCptspp_ex_exi_4_b
   g6p [cytosol] + GLCptspp_ex_exi_pyr_c_complex → GLCptspp_ex_exi_g6p_c_pyr_c_complex

114. GLCptspp_ex_exi_4_f
   GLCptspp_ex_exi_g6p_c_pyr_c_complex → g6p [cytosol] + GLCptspp_ex_exi_pyr_c_complex

115. GLCptspp_ex_exi_5_f
   GLCptspp_ex_exi_pyr_c_complex → pyr [cytosol] + GLCptspp_ex_exi

116. GLCptspp_ex_exi_1_f
   pep [cytosol] + GLCptspp_ex_exi → GLCptspp_ex_exi_pep_c_complex

117. GLCptspp_ex_exi_1_b
   GLCptspp_ex_exi_pep_c_complex → pep [cytosol] + GLCptspp_ex_exi

118. PPC_3_f
   pep [cytosol] + PPC_co2_c_h2o_c_complex → PPC_co2_c_h2o_c_pep_c_complex

119. PPC_3_b
   PPC_co2_c_h2o_c_pep_c_complex → pep [cytosol] + PPC_co2_c_h2o_c_complex

120. PPC_2_b
   PPC_co2_c_h2o_c_complex → H2O [cytosol] + PPC_co2_c_complex

121. PPC_1_b
   PPC_co2_c_complex → CO2 [cytosol] + PPC

122. PPC_1_f
   CO2 [cytosol] + PPC → PPC_co2_c_complex

123. PPC_2_f
   H2O [cytosol] + PPC_co2_c_complex → PPC_co2_c_h2o_c_complex

124. PPC_uncomp_inhibit_by_mal_L_c_1_f
   L-Malate [cytosol] + PPC_co2_c_complex → PPC_co2_c_mal_L_c_complex

125. PPC_uncomp_inhibit_by_mal_L_c_1_b
   PPC_co2_c_mal_L_c_complex → L-Malate [cytosol] + PPC_co2_c_complex

126. FUM_4_b
   L-Malate [cytosol] + FUM → FUM_mal_L_c_complex

127. FUM_4_f
   FUM_mal_L_c_complex → L-Malate [cytosol] + FUM

128. FUM_1_f
   fum [cytosol] + FUM → FUM_fum_c_complex

129. FUM_1_b
   FUM_fum_c_complex → fum [cytosol] + FUM

130. FUM_comp_inhibit_by_cit_c_f
   cit [cytosol] + FUM → FUM_cit_c_complex

131. FUM_comp_inhibit_by_cit_c_b
   FUM_cit_c_complex → cit [cytosol] + FUM

132. FRD2_1_f
   fum [cytosol] + FRD2 → FRD2_fum_c_complex

133. FRD2_1_b
   FRD2_fum_c_complex → fum [cytosol] + FRD2

134. FRD2_5_b
   succ [cytosol] + FRD2 → FRD2_succ_c_complex

135. FRD2_4_b
   q8 [cytosol] + FRD2_succ_c_complex → FRD2_q8_c_succ_c_complex

136. FRD2_4_f
   FRD2_q8_c_succ_c_complex → q8 [cytosol] + FRD2_succ_c_complex

137. FRD2_5_f
   FRD2_succ_c_complex → succ [cytosol] + FRD2

138. ICL_4_b
   succ [cytosol] + ICL → ICL_succ_c_complex

139. ICL_3_b
   glx [cytosol] + ICL_succ_c_complex → ICL_glx_c_succ_c_complex

140. ICL_3_f
   ICL_glx_c_succ_c_complex → glx [cytosol] + ICL_succ_c_complex

141. ICL_4_f
   ICL_succ_c_complex → succ [cytosol] + ICL

142. ICL_1_f
   icit [cytosol] + ICL → ICL_icit_c_complex

143. ICL_1_b
   ICL_icit_c_complex → icit [cytosol] + ICL

144. ICL_comp_inhibit_by_akg_c_f
   akg [cytosol] + ICL → ICL_akg_c_complex

145. ICL_comp_inhibit_by_akg_c_b
   ICL_akg_c_complex → akg [cytosol] + ICL

146. ICL_comp_inhibit_by_icit_c_f
   icit [cytosol] + ICL → ICL_icit_c_complex

147. ICL_uncomp_inhibit_by_akg_c_1_f
   akg [cytosol] + ICL_icit_c_complex → ICL_icit_c_akg_c_complex

148. ICL_uncomp_inhibit_by_akg_c_1_b
   ICL_icit_c_akg_c_complex → akg [cytosol] + ICL_icit_c_complex

149. ICL_comp_inhibit_by_icit_c_b
   ICL_icit_c_complex → icit [cytosol] + ICL

150. ICL_comp_inhibit_by_pep_c_f
   pep [cytosol] + ICL → ICL_pep_c_complex

151. ICL_comp_inhibit_by_pep_c_b
   ICL_pep_c_complex → pep [cytosol] + ICL

152. ICL_comp_inhibit_by_succ_c_f
   succ [cytosol] + ICL → ICL_succ_c_complex

153. ICL_comp_inhibit_by_succ_c_b
   ICL_succ_c_complex → succ [cytosol] + ICL

154. SUCCt2_2pp_ex_H_7_b
   succ [cytosol] + SUCCt2_2pp_ex_H → SUCCt2_2pp_ex_H_succ_c_complex

155. SUCCt2_2pp_ex_H_6_b
   H+ [cytosol] + SUCCt2_2pp_ex_H_succ_c_complex → SUCCt2_2pp_ex_H_h_c_succ_c_complex

156. SUCCt2_2pp_ex_H_5_b
   H+ [cytosol] + SUCCt2_2pp_ex_H_h_c_succ_c_complex → SUCCt2_2pp_ex_H_h_c_h_c_succ_c_complex

157. SUCCt2_2pp_ex_H_5_f
   SUCCt2_2pp_ex_H_h_c_h_c_succ_c_complex → H+ [cytosol] + SUCCt2_2pp_ex_H_h_c_succ_c_complex

158. SUCCt2_2pp_ex_H_6_f
   SUCCt2_2pp_ex_H_h_c_succ_c_complex → H+ [cytosol] + SUCCt2_2pp_ex_H_succ_c_complex

159. SUCCt2_2pp_ex_H_7_f
   SUCCt2_2pp_ex_H_succ_c_complex → succ [cytosol] + SUCCt2_2pp_ex_H

160. SUCCt2_2pp_ex_H_1_f
   H+ [extracellular space] + SUCCt2_2pp_ex_H → SUCCt2_2pp_ex_H_h_e_complex

161. SUCCt2_2pp_ex_H_1_b
   SUCCt2_2pp_ex_H_h_e_complex → H+ [extracellular space] + SUCCt2_2pp_ex_H

162. SUCCt2_2pp_ex_H_2_f
   H+ [extracellular space] + SUCCt2_2pp_ex_H_h_e_complex → SUCCt2_2pp_ex_H_h_e_h_e_complex

163. SUCCt2_2pp_ex_H_2_b
   SUCCt2_2pp_ex_H_h_e_h_e_complex → H+ [extracellular space] + SUCCt2_2pp_ex_H_h_e_complex

164. SUCCt2_2pp_ex_H_3_f
   succ [extracellular space] + SUCCt2_2pp_ex_H_h_e_h_e_complex → SUCCt2_2pp_ex_H_h_e_h_e_succ_e_complex

165. SUCCt2_2pp_ex_H_3_b
   SUCCt2_2pp_ex_H_h_e_h_e_succ_e_complex → succ [extracellular space] + SUCCt2_2pp_ex_H_h_e_h_e_complex

166. EX_succ(e)_3_b
   succ [extracellular space] + EX_succ(e) [extracellular space] → EX_succ(e)_succ_e_complex

167. EX_succ(e)_3_f
   EX_succ(e)_succ_e_complex → succ [extracellular space] + EX_succ(e) [extracellular space]

168. EX_succ(e)_1_f
   EX_succ(e) [extracellular space] → EX_succ(e)_succ_e_ext_complex

169. EX_succ(e)_1_b
   EX_succ(e)_succ_e_ext_complex → EX_succ(e) [extracellular space]

170. SUCCt3pp_ex_H_5_b
   succ [extracellular space] + SUCCt3pp_ex_H → SUCCt3pp_ex_H_succ_e_complex

171. SUCCt3pp_ex_H_4_b
   H+ [cytosol] + SUCCt3pp_ex_H_succ_e_complex → SUCCt3pp_ex_H_h_c_succ_e_complex

172. SUCCt3pp_ex_H_4_f
   SUCCt3pp_ex_H_h_c_succ_e_complex → H+ [cytosol] + SUCCt3pp_ex_H_succ_e_complex

173. SUCCt3pp_ex_H_5_f
   SUCCt3pp_ex_H_succ_e_complex → succ [extracellular space] + SUCCt3pp_ex_H

174. SUCCt3pp_ex_H_1_f
   succ [cytosol] + SUCCt3pp_ex_H → SUCCt3pp_ex_H_succ_c_complex

175. SUCCt3pp_ex_H_1_b
   SUCCt3pp_ex_H_succ_c_complex → succ [cytosol] + SUCCt3pp_ex_H

176. SUCDi_2_f
   succ [cytosol] + SUCDi_q8_c_complex → SUCDi_q8_c_succ_c_complex

177. SUCDi_2_b
   SUCDi_q8_c_succ_c_complex → succ [cytosol] + SUCDi_q8_c_complex

178. SUCDi_1_b
   SUCDi_q8_c_complex → q8 [cytosol] + SUCDi

179. SUCDi_1_f
   q8 [cytosol] + SUCDi → SUCDi_q8_c_complex

180. SUCDi_5_b
   q8h2 [cytosol] + SUCDi → SUCDi_q8h2_c_complex

181. SUCDi_4_b
   fum [cytosol] + SUCDi_q8h2_c_complex → SUCDi_fum_c_q8h2_c_complex

182. SUCDi_4_f
   SUCDi_fum_c_q8h2_c_complex → fum [cytosol] + SUCDi_q8h2_c_complex

183. SUCDi_5_f
   SUCDi_q8h2_c_complex → q8h2 [cytosol] + SUCDi

184. CYTBD2pp_H_4_f
   q8h2 [cytosol] + CYTBD2pp_H_h_c_h_c_o2_c_complex → CYTBD2pp_H_h_c_h_c_q8h2_c_complex

185. CYTBD2pp_H_4_b
   CYTBD2pp_H_h_c_h_c_q8h2_c_complex → q8h2 [cytosol] + CYTBD2pp_H_h_c_h_c_o2_c_complex

186. CYTBD2pp_H_3_b
   CYTBD2pp_H_h_c_h_c_o2_c_complex → 0.5 O2 [cytosol] + CYTBD2pp_H_h_c_h_c_complex

187. CYTBD2pp_H_2_b
   CYTBD2pp_H_h_c_h_c_complex → H+ [cytosol] + CYTBD2pp_H_h_c_complex

188. CYTBD2pp_H_1_b
   CYTBD2pp_H_h_c_complex → H+ [cytosol] + CYTBD2pp_H

189. CYTBD2pp_H_1_f
   H+ [cytosol] + CYTBD2pp_H → CYTBD2pp_H_h_c_complex

190. CYTBD2pp_H_2_f
   H+ [cytosol] + CYTBD2pp_H_h_c_complex → CYTBD2pp_H_h_c_h_c_complex

191. CYTBD2pp_H_3_f
   0.5 O2 [cytosol] + CYTBD2pp_H_h_c_h_c_complex → CYTBD2pp_H_h_c_h_c_o2_c_complex

192. CYTBD2pp_H_9_b
   H+ [extracellular space] + CYTBD2pp_H → CYTBD2pp_H_h_e_complex

193. CYTBD2pp_H_8_b
   H+ [extracellular space] + CYTBD2pp_H_h_e_complex → CYTBD2pp_H_h_e_h_e_complex

194. CYTBD2pp_H_7_b
   q8 [cytosol] + CYTBD2pp_H_h_e_h_e_complex → CYTBD2pp_H_q8_c_h_e_h_e_complex

195. CYTBD2pp_H_6_b
   H2O [cytosol] + CYTBD2pp_H_q8_c_h_e_h_e_complex → CYTBD2pp_H_h2o_c_q8_c_h_e_h_e_complex

196. CYTBD2pp_H_6_f
   CYTBD2pp_H_h2o_c_q8_c_h_e_h_e_complex → H2O [cytosol] + CYTBD2pp_H_q8_c_h_e_h_e_complex

197. CYTBD2pp_H_7_f
   CYTBD2pp_H_q8_c_h_e_h_e_complex → q8 [cytosol] + CYTBD2pp_H_h_e_h_e_complex

198. CYTBD2pp_H_8_f
   CYTBD2pp_H_h_e_h_e_complex → H+ [extracellular space] + CYTBD2pp_H_h_e_complex

199. CYTBD2pp_H_9_f
   CYTBD2pp_H_h_e_complex → H+ [extracellular space] + CYTBD2pp_H

200. NADH16pp_H_6_f
   q8 [cytosol] + NADH16pp_H_h_c_h_c_h_c_h_c_nadh_c_complex → NADH16pp_H_h_c_h_c_h_c_h_c_nadh_c_q8_c_complex

201. NADH16pp_H_6_b
   NADH16pp_H_h_c_h_c_h_c_h_c_nadh_c_q8_c_complex → q8 [cytosol] + NADH16pp_H_h_c_h_c_h_c_h_c_nadh_c_complex

202. NADH16pp_H_5_b
   NADH16pp_H_h_c_h_c_h_c_h_c_nadh_c_complex → NADH [cytosol] + NADH16pp_H_h_c_h_c_h_c_h_c_complex

203. NADH16pp_H_4_b
   NADH16pp_H_h_c_h_c_h_c_h_c_complex → H+ [cytosol] + NADH16pp_H_h_c_h_c_h_c_complex

204. NADH16pp_H_3_b
   NADH16pp_H_h_c_h_c_h_c_complex → H+ [cytosol] + NADH16pp_H_h_c_h_c_complex

205. NADH16pp_H_2_b
   NADH16pp_H_h_c_h_c_complex → H+ [cytosol] + NADH16pp_H_h_c_complex

206. NADH16pp_H_1_b
   NADH16pp_H_h_c_complex → H+ [cytosol] + NADH16pp_H

207. NADH16pp_H_1_f
   H+ [cytosol] + NADH16pp_H → NADH16pp_H_h_c_complex

208. NADH16pp_H_2_f
   H+ [cytosol] + NADH16pp_H_h_c_complex → NADH16pp_H_h_c_h_c_complex

209. NADH16pp_H_3_f
   H+ [cytosol] + NADH16pp_H_h_c_h_c_complex → NADH16pp_H_h_c_h_c_h_c_complex

210. NADH16pp_H_4_f
   H+ [cytosol] + NADH16pp_H_h_c_h_c_h_c_complex → NADH16pp_H_h_c_h_c_h_c_h_c_complex

211. NADH16pp_H_5_f
   NADH [cytosol] + NADH16pp_H_h_c_h_c_h_c_h_c_complex → NADH16pp_H_h_c_h_c_h_c_h_c_nadh_c_complex

212. NADH16pp_H_12_b
   H+ [extracellular space] + NADH16pp_H → NADH16pp_H_h_e_complex

213. NADH16pp_H_11_b
   H+ [extracellular space] + NADH16pp_H_h_e_complex → NADH16pp_H_h_e_h_e_complex

214. NADH16pp_H_10_b
   H+ [extracellular space] + NADH16pp_H_h_e_h_e_complex → NADH16pp_H_h_e_h_e_h_e_complex

215. NADH16pp_H_9_b
   q8h2 [cytosol] + NADH16pp_H_h_e_h_e_h_e_complex → NADH16pp_H_q8h2_c_h_e_h_e_h_e_complex

216. NADH16pp_H_8_b
   NAD+ [cytosol] + NADH16pp_H_q8h2_c_h_e_h_e_h_e_complex → NADH16pp_H_nad_c_q8h2_c_h_e_h_e_h_e_complex

217. NADH16pp_H_8_f
   NADH16pp_H_nad_c_q8h2_c_h_e_h_e_h_e_complex → NAD+ [cytosol] + NADH16pp_H_q8h2_c_h_e_h_e_h_e_complex

218. NADH16pp_H_9_f
   NADH16pp_H_q8h2_c_h_e_h_e_h_e_complex → q8h2 [cytosol] + NADH16pp_H_h_e_h_e_h_e_complex

219. NADH16pp_H_10_f
   NADH16pp_H_h_e_h_e_h_e_complex → H+ [extracellular space] + NADH16pp_H_h_e_h_e_complex

220. NADH16pp_H_11_f
   NADH16pp_H_h_e_h_e_complex → H+ [extracellular space] + NADH16pp_H_h_e_complex

221. NADH16pp_H_12_f
   NADH16pp_H_h_e_complex → H+ [extracellular space] + NADH16pp_H

222. FRD2_2_f
   q8h2 [cytosol] + FRD2_fum_c_complex → FRD2_fum_c_q8h2_c_complex

223. FRD2_2_b
   FRD2_fum_c_q8h2_c_complex → q8h2 [cytosol] + FRD2_fum_c_complex

224. MDH2_5_b
   q8h2 [cytosol] + MDH2 → MDH2_q8h2_c_complex

225. MDH2_4_b
   oaa [cytosol] + MDH2_q8h2_c_complex → MDH2_oaa_c_q8h2_c_complex

226. MDH2_4_f
   MDH2_oaa_c_q8h2_c_complex → oaa [cytosol] + MDH2_q8h2_c_complex

227. MDH2_5_f
   MDH2_q8h2_c_complex → q8h2 [cytosol] + MDH2

228. MDH2_1_f
   L-Malate [cytosol] + MDH2 → MDH2_mal_L_c_complex

229. MDH2_1_b
   MDH2_mal_L_c_complex → L-Malate [cytosol] + MDH2

230. MALS_6_b
   L-Malate [cytosol] + MALS → MALS_mal_L_c_complex

231. MALS_5_b
   H+ [cytosol] + MALS_mal_L_c_complex → MALS_h_c_mal_L_c_complex

232. MALS_5_f
   MALS_h_c_mal_L_c_complex → H+ [cytosol] + MALS_mal_L_c_complex

233. MALS_6_f
   MALS_mal_L_c_complex → L-Malate [cytosol] + MALS

234. MALS_1_f
   accoa [cytosol] + MALS → MALS_accoa_c_complex

235. MALS_1_b
   MALS_accoa_c_complex → accoa [cytosol] + MALS

236. PDH_4_b
   accoa [cytosol] + PDH_co2_c_nadh_c_complex → PDH_accoa_c_co2_c_nadh_c_complex

237. PDH_4_f
   PDH_accoa_c_co2_c_nadh_c_complex → accoa [cytosol] + PDH_co2_c_nadh_c_complex

238. PDH_5_f
   PDH_co2_c_nadh_c_complex → CO2 [cytosol] + PDH_nadh_c_complex

239. PDH_5_b
   CO2 [cytosol] + PDH_nadh_c_complex → PDH_co2_c_nadh_c_complex

240. PDH_6_f
   PDH_nadh_c_complex → NADH [cytosol] + PDH

241. PDH_1_f
   NAD+ [cytosol] + PDH → PDH_nad_c_complex

242. PDH_1_b
   PDH_nad_c_complex → NAD+ [cytosol] + PDH

243. PDH_6_b
   NADH [cytosol] + PDH → PDH_nadh_c_complex

244. PDH_2_f
   pyr [cytosol] + PDH_nad_c_complex → PDH_nad_c_pyr_c_complex

245. PDH_2_b
   PDH_nad_c_pyr_c_complex → pyr [cytosol] + PDH_nad_c_complex

246. LDH_D_6_b
   pyr [cytosol] + LDH_D → LDH_D_pyr_c_complex

247. LDH_D_5_b
   NADH [cytosol] + LDH_D_pyr_c_complex → LDH_D_nadh_c_pyr_c_complex

248. LDH_D_4_b
   H+ [cytosol] + LDH_D_nadh_c_pyr_c_complex → LDH_D_h_c_nadh_c_pyr_c_complex

249. LDH_D_4_f
   LDH_D_h_c_nadh_c_pyr_c_complex → H+ [cytosol] + LDH_D_nadh_c_pyr_c_complex

250. LDH_D_5_f
   LDH_D_nadh_c_pyr_c_complex → NADH [cytosol] + LDH_D_pyr_c_complex

251. LDH_D_6_f
   LDH_D_pyr_c_complex → pyr [cytosol] + LDH_D

252. LDH_D_1_f
   lac_D [cytosol] + LDH_D → LDH_D_lac_D_c_complex

253. LDH_D_1_b
   LDH_D_lac_D_c_complex → lac_D [cytosol] + LDH_D

254. LDH_D_comp_inhibit_by_atp_c_f
   ATP C10H12N5O13P3 [cytosol] + LDH_D → LDH_D_atp_c_complex

255. LDH_D_comp_inhibit_by_atp_c_b
   LDH_D_atp_c_complex → ATP C10H12N5O13P3 [cytosol] + LDH_D

256. D-LACt2pp_ex_H_5_b
   lac_D [cytosol] + D-LACt2pp_ex_H → D-LACt2pp_ex_H_lac_D_c_complex

257. D-LACt2pp_ex_H_4_b
   H+ [cytosol] + D-LACt2pp_ex_H_lac_D_c_complex → D-LACt2pp_ex_H_h_c_lac_D_c_complex

258. D-LACt2pp_ex_H_4_f
   D-LACt2pp_ex_H_h_c_lac_D_c_complex → H+ [cytosol] + D-LACt2pp_ex_H_lac_D_c_complex

259. D-LACt2pp_ex_H_5_f
   D-LACt2pp_ex_H_lac_D_c_complex → lac_D [cytosol] + D-LACt2pp_ex_H

260. D-LACt2pp_ex_H_1_f
   H+ [extracellular space] + D-LACt2pp_ex_H → D-LACt2pp_ex_H_h_e_complex

261. D-LACt2pp_ex_H_1_b
   D-LACt2pp_ex_H_h_e_complex → H+ [extracellular space] + D-LACt2pp_ex_H

262. D-LACt2pp_ex_H_2_f
   lac_D [extracellular space] + D-LACt2pp_ex_H_h_e_complex → D-LACt2pp_ex_H_h_e_lac_D_e_complex

263. D-LACt2pp_ex_H_2_b
   D-LACt2pp_ex_H_h_e_lac_D_e_complex → lac_D [extracellular space] + D-LACt2pp_ex_H_h_e_complex

264. EX_lac_D(e)_3_b
   lac_D [extracellular space] + EX_lac_D(e) [extracellular space] → EX_lac_D(e)_lac_D_e_complex

265. EX_lac_D(e)_3_f
   EX_lac_D(e)_lac_D_e_complex → lac_D [extracellular space] + EX_lac_D(e) [extracellular space]

266. EX_lac_D(e)_1_f
   EX_lac_D(e) [extracellular space] → EX_lac_D(e)_lac_D_e_ext_complex

267. EX_lac_D(e)_1_b
   EX_lac_D(e)_lac_D_e_ext_complex → EX_lac_D(e) [extracellular space]

268. LDH_D_2_f
   NAD+ [cytosol] + LDH_D_lac_D_c_complex → LDH_D_lac_D_c_nad_c_complex

269. LDH_D_2_b
   LDH_D_lac_D_c_nad_c_complex → NAD+ [cytosol] + LDH_D_lac_D_c_complex

270. LDH_D_uncomp_inhibit_by_atp_c_1_f
   ATP C10H12N5O13P3 [cytosol] + LDH_D_lac_D_c_complex → LDH_D_lac_D_c_atp_c_complex

271. LDH_D_uncomp_inhibit_by_atp_c_1_b
   LDH_D_lac_D_c_atp_c_complex → ATP C10H12N5O13P3 [cytosol] + LDH_D_lac_D_c_complex

272. ME1_6_b
   pyr [cytosol] + ME1 → ME1_pyr_c_complex

273. ME1_5_b
   NADH [cytosol] + ME1_pyr_c_complex → ME1_nadh_c_pyr_c_complex

274. ME1_4_b
   CO2 [cytosol] + ME1_nadh_c_pyr_c_complex → ME1_co2_c_nadh_c_pyr_c_complex

275. ME1_4_f
   ME1_co2_c_nadh_c_pyr_c_complex → CO2 [cytosol] + ME1_nadh_c_pyr_c_complex

276. ME1_5_f
   ME1_nadh_c_pyr_c_complex → NADH [cytosol] + ME1_pyr_c_complex

277. ME1_6_f
   ME1_pyr_c_complex → pyr [cytosol] + ME1

278. ME1_1_f
   L-Malate [cytosol] + ME1 → ME1_mal_L_c_complex

279. ME1_1_b
   ME1_mal_L_c_complex → L-Malate [cytosol] + ME1

280. MALt2_2pp_ex_H_7_b
   L-Malate [cytosol] + MALt2_2pp_ex_H → MALt2_2pp_ex_H_mal_L_c_complex

281. MALt2_2pp_ex_H_6_b
   H+ [cytosol] + MALt2_2pp_ex_H_mal_L_c_complex → MALt2_2pp_ex_H_h_c_mal_L_c_complex

282. MALt2_2pp_ex_H_5_b
   H+ [cytosol] + MALt2_2pp_ex_H_h_c_mal_L_c_complex → MALt2_2pp_ex_H_h_c_h_c_mal_L_c_complex

283. MALt2_2pp_ex_H_5_f
   MALt2_2pp_ex_H_h_c_h_c_mal_L_c_complex → H+ [cytosol] + MALt2_2pp_ex_H_h_c_mal_L_c_complex

284. MALt2_2pp_ex_H_6_f
   MALt2_2pp_ex_H_h_c_mal_L_c_complex → H+ [cytosol] + MALt2_2pp_ex_H_mal_L_c_complex

285. MALt2_2pp_ex_H_7_f
   MALt2_2pp_ex_H_mal_L_c_complex → L-Malate [cytosol] + MALt2_2pp_ex_H

286. MALt2_2pp_ex_H_1_f
   H+ [extracellular space] + MALt2_2pp_ex_H → MALt2_2pp_ex_H_h_e_complex

287. MALt2_2pp_ex_H_1_b
   MALt2_2pp_ex_H_h_e_complex → H+ [extracellular space] + MALt2_2pp_ex_H

288. MALt2_2pp_ex_H_2_f
   H+ [extracellular space] + MALt2_2pp_ex_H_h_e_complex → MALt2_2pp_ex_H_h_e_h_e_complex

289. MALt2_2pp_ex_H_2_b
   MALt2_2pp_ex_H_h_e_h_e_complex → H+ [extracellular space] + MALt2_2pp_ex_H_h_e_complex

290. MALt2_2pp_ex_H_3_f
   L-Malate [extracellular space] + MALt2_2pp_ex_H_h_e_h_e_complex → MALt2_2pp_ex_H_h_e_h_e_mal_L_e_complex

291. MALt2_2pp_ex_H_3_b
   MALt2_2pp_ex_H_h_e_h_e_mal_L_e_complex → L-Malate [extracellular space] + MALt2_2pp_ex_H_h_e_h_e_complex

292. EX_mal_L(e)_3_b
   L-Malate [extracellular space] + EX_mal_L(e) [extracellular space] → EX_mal_L(e)_mal_L_e_complex

293. EX_mal_L(e)_3_f
   EX_mal_L(e)_mal_L_e_complex → L-Malate [extracellular space] + EX_mal_L(e) [extracellular space]

294. EX_mal_L(e)_1_f
   EX_mal_L(e) [extracellular space] → EX_mal_L(e)_mal_L_e_ext_complex

295. EX_mal_L(e)_1_b
   EX_mal_L(e)_mal_L_e_ext_complex → EX_mal_L(e) [extracellular space]

296. MDH_1_f
   L-Malate [cytosol] + MDH → MDH_mal_L_c_complex

297. MDH_1_b
   MDH_mal_L_c_complex → L-Malate [cytosol] + MDH

298. MDH_6_b
   oaa [cytosol] + MDH → MDH_oaa_c_complex

299. MDH_5_b
   NADH [cytosol] + MDH_oaa_c_complex → MDH_nadh_c_oaa_c_complex

300. MDH_4_b
   H+ [cytosol] + MDH_nadh_c_oaa_c_complex → MDH_h_c_nadh_c_oaa_c_complex

301. MDH_4_f
   MDH_h_c_nadh_c_oaa_c_complex → H+ [cytosol] + MDH_nadh_c_oaa_c_complex

302. MDH_5_f
   MDH_nadh_c_oaa_c_complex → NADH [cytosol] + MDH_oaa_c_complex

303. MDH_6_f
   MDH_oaa_c_complex → oaa [cytosol] + MDH

304. CS_3_f
   oaa [cytosol] + CS_accoa_c_h2o_c_complex → CS_accoa_c_h2o_c_oaa_c_complex

305. CS_3_b
   CS_accoa_c_h2o_c_oaa_c_complex → oaa [cytosol] + CS_accoa_c_h2o_c_complex

306. CS_2_b
   CS_accoa_c_h2o_c_complex → H2O [cytosol] + CS_accoa_c_complex

307. CS_2_f
   H2O [cytosol] + CS_accoa_c_complex → CS_accoa_c_h2o_c_complex

308. PPC_6_b
   oaa [cytosol] + PPC_pi_c_complex → PPC_oaa_c_pi_c_complex

309. PPC_5_b
   H+ [cytosol] + PPC_oaa_c_pi_c_complex → PPC_h_c_oaa_c_pi_c_complex

310. PPC_5_f
   PPC_h_c_oaa_c_pi_c_complex → H+ [cytosol] + PPC_oaa_c_pi_c_complex

311. PPC_6_f
   PPC_oaa_c_pi_c_complex → oaa [cytosol] + PPC_pi_c_complex

312. PPC_7_f
   PPC_pi_c_complex → Phosphate [cytosol] + PPC

313. PPC_7_b
   Phosphate [cytosol] + PPC → PPC_pi_c_complex

314. PPC_comp_inhibit_by_mal_L_c_f
   L-Malate [cytosol] + PPC → PPC_mal_L_c_complex

315. PPC_comp_inhibit_by_mal_L_c_b
   PPC_mal_L_c_complex → L-Malate [cytosol] + PPC

316. ME2_1_f
   L-Malate [cytosol] + ME2 → ME2_mal_L_c_complex

317. ME2_1_b
   ME2_mal_L_c_complex → L-Malate [cytosol] + ME2

318. ME2_6_b
   pyr [cytosol] + ME2 → ME2_pyr_c_complex

319. ME2_5_b
   NADPH [cytosol] + ME2_pyr_c_complex → ME2_nadph_c_pyr_c_complex

320. ME2_4_b
   CO2 [cytosol] + ME2_nadph_c_pyr_c_complex → ME2_co2_c_nadph_c_pyr_c_complex

321. ME2_4_f
   ME2_co2_c_nadph_c_pyr_c_complex → CO2 [cytosol] + ME2_nadph_c_pyr_c_complex

322. ME2_5_f
   ME2_nadph_c_pyr_c_complex → NADPH [cytosol] + ME2_pyr_c_complex

323. ME2_6_f
   ME2_pyr_c_complex → pyr [cytosol] + ME2

324. PFL_1_f
   pyr [cytosol] + PFL → PFL_pyr_c_complex

325. PFL_1_b
   PFL_pyr_c_complex → pyr [cytosol] + PFL

326. PFL_4_b
   for [cytosol] + PFL → PFL_for_c_complex

327. PFL_3_b
   accoa [cytosol] + PFL_for_c_complex → PFL_accoa_c_for_c_complex

328. PFL_3_f
   PFL_accoa_c_for_c_complex → accoa [cytosol] + PFL_for_c_complex

329. PFL_4_f
   PFL_for_c_complex → for [cytosol] + PFL

330. FORt2pp_ex_H_4_b
   for [cytosol] + FORt2pp_ex_H_h_c_complex → FORt2pp_ex_H_for_c_h_c_complex

331. FORt2pp_ex_H_4_f
   FORt2pp_ex_H_for_c_h_c_complex → for [cytosol] + FORt2pp_ex_H_h_c_complex

332. FORt2pp_ex_H_5_f
   FORt2pp_ex_H_h_c_complex → H+ [cytosol] + FORt2pp_ex_H

333. FORt2pp_ex_H_1_f
   for [extracellular space] + FORt2pp_ex_H → FORt2pp_ex_H_for_e_complex

334. FORt2pp_ex_H_1_b
   FORt2pp_ex_H_for_e_complex → for [extracellular space] + FORt2pp_ex_H

335. FORt2pp_ex_H_5_b
   H+ [cytosol] + FORt2pp_ex_H → FORt2pp_ex_H_h_c_complex

336. EX_for(e)_3_b
   for [extracellular space] + EX_for(e) [extracellular space] → EX_for(e)_for_e_complex

337. EX_for(e)_3_f
   EX_for(e)_for_e_complex → for [extracellular space] + EX_for(e) [extracellular space]

338. EX_for(e)_1_f
   EX_for(e) [extracellular space] → EX_for(e)_for_e_ext_complex

339. EX_for(e)_1_b
   EX_for(e)_for_e_ext_complex → EX_for(e) [extracellular space]

340. FORtppi_ex_3_b
   for [extracellular space] + FORtppi [ex] → FORtppi_ex_for_e_complex

341. FORtppi_ex_3_f
   FORtppi_ex_for_e_complex → for [extracellular space] + FORtppi [ex]

342. FORtppi_ex_1_f
   for [cytosol] + FORtppi [ex] → FORtppi_ex_for_c_complex

343. FORtppi_ex_1_b
   FORtppi_ex_for_c_complex → for [cytosol] + FORtppi [ex]

344. FORt2pp_ex_H_2_f
   H+ [extracellular space] + FORt2pp_ex_H_for_e_complex → FORt2pp_ex_H_for_e_h_e_complex

345. FORt2pp_ex_H_2_b
   FORt2pp_ex_H_for_e_h_e_complex → H+ [extracellular space] + FORt2pp_ex_H_for_e_complex

346. PTAr_1_f
   accoa [cytosol] + PTAr → PTAr_accoa_c_complex

347. PTAr_1_b
   PTAr_accoa_c_complex → accoa [cytosol] + PTAr

348. PTAr_4_b
   actp [cytosol] + PTAr → PTAr_actp_c_complex

349. PTAr_4_f
   PTAr_actp_c_complex → actp [cytosol] + PTAr

350. PTAr_comp_inhibit_by_adp_c_f
   ADP C10H12N5O10P2 [cytosol] + PTAr → PTAr_adp_c_complex

351. PTAr_comp_inhibit_by_adp_c_b
   PTAr_adp_c_complex → ADP C10H12N5O10P2 [cytosol] + PTAr

352. PTAr_comp_inhibit_by_atp_c_f
   ATP C10H12N5O13P3 [cytosol] + PTAr → PTAr_atp_c_complex

353. PTAr_comp_inhibit_by_atp_c_b
   PTAr_atp_c_complex → ATP C10H12N5O13P3 [cytosol] + PTAr

354. PTAr_comp_inhibit_by_nadh_c_f
   NADH [cytosol] + PTAr → PTAr_nadh_c_complex

355. PTAr_comp_inhibit_by_nadh_c_b
   PTAr_nadh_c_complex → NADH [cytosol] + PTAr

356. PTAr_comp_inhibit_by_nadph_c_f
   NADPH [cytosol] + PTAr → PTAr_nadph_c_complex

357. PTAr_comp_inhibit_by_nadph_c_b
   PTAr_nadph_c_complex → NADPH [cytosol] + PTAr

358. PTAr_comp_inhibit_by_pep_c_f
   pep [cytosol] + PTAr → PTAr_pep_c_complex

359. PTAr_comp_inhibit_by_pep_c_b
   PTAr_pep_c_complex → pep [cytosol] + PTAr

360. PTAr_comp_inhibit_by_pyr_c_f
   pyr [cytosol] + PTAr → PTAr_pyr_c_complex

361. PTAr_comp_inhibit_by_pyr_c_b
   PTAr_pyr_c_complex → pyr [cytosol] + PTAr

362. PPS_3_f
   pyr [cytosol] + PPS_atp_c_h2o_c_complex → PPS_atp_c_h2o_c_pyr_c_complex

363. PPS_3_b
   PPS_atp_c_h2o_c_pyr_c_complex → pyr [cytosol] + PPS_atp_c_h2o_c_complex

364. PPS_2_b
   PPS_atp_c_h2o_c_complex → H2O [cytosol] + PPS_atp_c_complex

365. PPS_1_b
   PPS_atp_c_complex → ATP C10H12N5O13P3 [cytosol] + PPS

366. PPS_1_f
   ATP C10H12N5O13P3 [cytosol] + PPS → PPS_atp_c_complex

367. PPS_2_f
   H2O [cytosol] + PPS_atp_c_complex → PPS_atp_c_h2o_c_complex

368. PPS_uncomp_inhibit_by_adp_c_1_f
   ADP C10H12N5O10P2 [cytosol] + PPS_atp_c_complex → PPS_atp_c_adp_c_complex

369. PPS_uncomp_inhibit_by_adp_c_1_b
   PPS_atp_c_adp_c_complex → ADP C10H12N5O10P2 [cytosol] + PPS_atp_c_complex

370. PPS_uncomp_inhibit_by_akg_c_1_f
   akg [cytosol] + PPS_atp_c_complex → PPS_atp_c_akg_c_complex

371. PPS_uncomp_inhibit_by_akg_c_1_b
   PPS_atp_c_akg_c_complex → akg [cytosol] + PPS_atp_c_complex

372. PPS_uncomp_inhibit_by_amp_c_1_f
   AMP C10H12N5O7P [cytosol] + PPS_atp_c_complex → PPS_atp_c_amp_c_complex

373. PPS_uncomp_inhibit_by_amp_c_1_b
   PPS_atp_c_amp_c_complex → AMP C10H12N5O7P [cytosol] + PPS_atp_c_complex

374. PPS_uncomp_inhibit_by_oaa_c_1_f
   oaa [cytosol] + PPS_atp_c_complex → PPS_atp_c_oaa_c_complex

375. PPS_uncomp_inhibit_by_oaa_c_1_b
   PPS_atp_c_oaa_c_complex → oaa [cytosol] + PPS_atp_c_complex

376. PPS_uncomp_inhibit_by_pep_c_1_f
   pep [cytosol] + PPS_atp_c_complex → PPS_atp_c_pep_c_complex

377. PPS_uncomp_inhibit_by_pep_c_1_b
   PPS_atp_c_pep_c_complex → pep [cytosol] + PPS_atp_c_complex

378. PPCK_6_b
   pep [cytosol] + PPCK → PPCK_pep_c_complex

379. PPCK_5_b
   CO2 [cytosol] + PPCK_pep_c_complex → PPCK_co2_c_pep_c_complex

380. PPCK_4_b
   ADP C10H12N5O10P2 [cytosol] + PPCK_co2_c_pep_c_complex → PPCK_adp_c_co2_c_pep_c_complex

381. PPCK_4_f
   PPCK_adp_c_co2_c_pep_c_complex → ADP C10H12N5O10P2 [cytosol] + PPCK_co2_c_pep_c_complex

382. PPCK_5_f
   PPCK_co2_c_pep_c_complex → CO2 [cytosol] + PPCK_pep_c_complex

383. PPCK_6_f
   PPCK_pep_c_complex → pep [cytosol] + PPCK

384. PPCK_1_f
   ATP C10H12N5O13P3 [cytosol] + PPCK → PPCK_atp_c_complex

385. PPCK_1_b
   PPCK_atp_c_complex → ATP C10H12N5O13P3 [cytosol] + PPCK

386. PPCK_comp_inhibit_by_atp_c_f
   ATP C10H12N5O13P3 [cytosol] + PPCK → PPCK_atp_c_complex

387. PPCK_2_f
   oaa [cytosol] + PPCK_atp_c_complex → PPCK_atp_c_oaa_c_complex

388. PPCK_2_b
   PPCK_atp_c_oaa_c_complex → oaa [cytosol] + PPCK_atp_c_complex

389. PPCK_comp_inhibit_by_atp_c_b
   PPCK_atp_c_complex → ATP C10H12N5O13P3 [cytosol] + PPCK

390. PPCK_comp_inhibit_by_pep_c_f
   pep [cytosol] + PPCK → PPCK_pep_c_complex

391. PPCK_comp_inhibit_by_pep_c_b
   PPCK_pep_c_complex → pep [cytosol] + PPCK

392. PPS_8_b
   pep [cytosol] + PPS_pi_c_complex → PPS_pep_c_pi_c_complex

393. PPS_7_b
   H+ [cytosol] + PPS_pep_c_pi_c_complex → PPS_h_c_pep_c_pi_c_complex

394. PPS_6_b
   H+ [cytosol] + PPS_h_c_pep_c_pi_c_complex → PPS_h_c_h_c_pep_c_pi_c_complex

395. PPS_5_b
   AMP C10H12N5O7P [cytosol] + PPS_h_c_h_c_pep_c_pi_c_complex → PPS_amp_c_h_c_h_c_pep_c_pi_c_complex

396. PPS_5_f
   PPS_amp_c_h_c_h_c_pep_c_pi_c_complex → AMP C10H12N5O7P [cytosol] + PPS_h_c_h_c_pep_c_pi_c_complex

397. PPS_6_f
   PPS_h_c_h_c_pep_c_pi_c_complex → H+ [cytosol] + PPS_h_c_pep_c_pi_c_complex

398. PPS_7_f
   PPS_h_c_pep_c_pi_c_complex → H+ [cytosol] + PPS_pep_c_pi_c_complex

399. PPS_8_f
   PPS_pep_c_pi_c_complex → pep [cytosol] + PPS_pi_c_complex

400. PPS_9_f
   PPS_pi_c_complex → Phosphate [cytosol] + PPS

401. PPS_9_b
   Phosphate [cytosol] + PPS → PPS_pi_c_complex

402. PPS_comp_inhibit_by_adp_c_f
   ADP C10H12N5O10P2 [cytosol] + PPS → PPS_adp_c_complex

403. PPS_comp_inhibit_by_adp_c_b
   PPS_adp_c_complex → ADP C10H12N5O10P2 [cytosol] + PPS

404. PPS_comp_inhibit_by_akg_c_f
   akg [cytosol] + PPS → PPS_akg_c_complex

405. PPS_comp_inhibit_by_akg_c_b
   PPS_akg_c_complex → akg [cytosol] + PPS

406. PPS_comp_inhibit_by_amp_c_f
   AMP C10H12N5O7P [cytosol] + PPS → PPS_amp_c_complex

407. PPS_comp_inhibit_by_amp_c_b
   PPS_amp_c_complex → AMP C10H12N5O7P [cytosol] + PPS

408. PPS_comp_inhibit_by_oaa_c_f
   oaa [cytosol] + PPS → PPS_oaa_c_complex

409. PPS_comp_inhibit_by_oaa_c_b
   PPS_oaa_c_complex → oaa [cytosol] + PPS

410. PPS_comp_inhibit_by_pep_c_f
   pep [cytosol] + PPS → PPS_pep_c_complex

411. PPS_comp_inhibit_by_pep_c_b
   PPS_pep_c_complex → pep [cytosol] + PPS

412. PYKF_3_f
   pep [cytosol] + PYKF_adp_c_h_c_complex → PYKF_adp_c_h_c_pep_c_complex

413. PYKF_3_b
   PYKF_adp_c_h_c_pep_c_complex → pep [cytosol] + PYKF_adp_c_h_c_complex

414. PYKF_2_b
   PYKF_adp_c_h_c_complex → H+ [cytosol] + PYKF_adp_c_complex

415. PYKF_1_b
   PYKF_adp_c_complex → ADP C10H12N5O10P2 [cytosol] + PYKF

416. PYKF_1_f
   ADP C10H12N5O10P2 [cytosol] + PYKF → PYKF_adp_c_complex

417. PYKF_2_f
   H+ [cytosol] + PYKF_adp_c_complex → PYKF_adp_c_h_c_complex

418. PYKF_uncomp_inhibit_by_atp_c_1_f
   ATP C10H12N5O13P3 [cytosol] + PYKF_adp_c_complex → PYKF_adp_c_atp_c_complex

419. PYKF_uncomp_inhibit_by_atp_c_1_b
   PYKF_adp_c_atp_c_complex → ATP C10H12N5O13P3 [cytosol] + PYKF_adp_c_complex

420. PYKF_uncomp_inhibit_by_succoa_c_1_f
   succoa [cytosol] + PYKF_adp_c_complex → PYKF_adp_c_succoa_c_complex